AGORA2 Salmonella enterica subsp enterica serovar Enteritidis str 543463 22 17: Glycine, serine, alanine, and threonine metabolism
Organism: Salmonella enterica subsp enterica serovar Enteritidis str 543463 22 17
18 reactions and 24 genes.

- L-aspartate + ATP → 4-Phospho-L-aspartate + ADP in the cytosol. aspartate kinase, irreversible, encoded by 984215.3.1062.peg or 984215.3.1629.peg or 984215.3.2088.peg.
- L-Aspartate 4-semialdehyde + NADP+ + phosphate ⇌ 4-Phospho-L-aspartate + H+ + NADPH in the cytosol. aspartate-semialdehyde dehydrogenase (EC 1.2.1.11), encoded by 984215.3.4552_2.peg. MetaNetX MNXR832.
- Choline sulfate + H2O → Choline + H+ + sulfate in the cytosol. Choline sulfate sulfohydrolase (EC 3.1.6.6), encoded by SEEE2217_RS41900. MetaNetX MNXR1156.
- L-homoserine + NAD+ ⇌ L-Aspartate 4-semialdehyde + H+ + NADH in the cytosol. homoserine dehydrogenase (NADH) (EC 1.1.1.3), encoded by 984215.3.1062_1.peg or 984215.3.2088_1.peg. MetaNetX MNXR3044.
- L-homoserine + NADP+ ⇌ L-Aspartate 4-semialdehyde + H+ + NADPH in the cytosol. homoserine dehydrogenase (NADPH) (EC 1.1.1.3), encoded by 984215.3.1062.peg or 984215.3.2088.peg. MetaNetX MNXR3045.
- ATP + L-homoserine → ADP + H+ + O-phosphonato-L-homoserine(2-) in the cytosol. homoserine kinase (EC 2.7.1.39), encoded by 984215.3.1063_6.peg. Rhea 13988; KEGG R01771; MetaNetX MNXR100737.
- H2O + O-phosphonato-L-homoserine(2-) → phosphate + L-threonine in the cytosol. Threonine Synthase (EC 4.2.3.1), encoded by 984215.3.1064.peg. KEGG R01466; MetaNetX MNXR104846.
- L-threonine → Acetaldehyde + Glycine in the cytosol. Threonine aldolase, encoded by 984215.3.2978.peg.
- Glycine + H+ + Lipoylprotein → S-Aminomethyldihydrolipoylprotein + CO2 in the cytosol. glycine-cleavage complex (EC 1.4.4.2), encoded by SEEE2217_RS35840. MetaNetX MNXR55549.
- S-Aminomethyldihydrolipoylprotein + 5,6,7,8-Tetrahydrofolate → Dihydrolipolprotein + 5,10-Methylenetetrahydrofolate + Ammonium in the cytosol. glycine cleavage complex (EC 2.1.2.10), encoded by SEEE2217_RS35850 and SEEE2217_RS35845. MetaNetX MNXR82977.
- Dihydrolipolprotein + NAD+ → H+ + Lipoylprotein + NADH in the cytosol. glycine-cleavage complex (EC 1.8.1.4), encoded by (SEEE2217_RS35845 and SEEE2217_RS35840) or unknown genes and SEEE2217_RS35845). MetaNetX MNXR2572.
- L-serine + 5,6,7,8-Tetrahydrofolate ⇌ Glycine + H2O + 5,10-Methylenetetrahydrofolate in the cytosol. Glycine Hydroxymethyltransferase, Reversible (EC 2.1.2.1), encoded by 984215.3.2083.peg or 984215.3.4190.peg. Rhea 15484; KEGG R00945; MetaNetX MNXR100142.
- Acetyl-CoA + Glycine → L-2-amino-3-oxobutanoic acid + CoA in the cytosol. glycine C-acetyltransferase irreversible, encoded by 984215.3.4365_4.peg.
- NAD+ + L-threonine → L-2-amino-3-oxobutanoic acid + H+ + NADH in the cytosol. L-threonine dehydrogenase (EC 1.1.1.103), encoded by 984215.3.4366.peg. MetaNetX MNXR69968.
- L-threonine → 2-Oxobutanoate + Ammonium in the cytosol. L-Threonine Deaminase (EC 4.3.1.19), encoded by 984215.3.2629_2.peg or 984215.3.2818_3.peg. KEGG R00996; MetaNetX MNXR104714.
- 3-phosphonatooxypyruvate(3-) + L-glutamate → 2-Oxoglutarate + O-Phospho-L-serine in the cytosol. Phosphoserine Transaminase (EC 2.6.1.52), encoded by 984215.3.297_2.peg. Rhea 14332; KEGG R04173; MetaNetX MNXR103225.
- H2O + O-Phospho-L-serine → phosphate + L-serine in the cytosol. Phosphoserine Phosphatase (L-Serine) (EC 3.1.3.3), encoded by 984215.3.1038_4.peg or 984215.3.1039_4.peg or 984215.3.1171_4.peg. Rhea 21211; KEGG R00582; MetaNetX MNXR103260.
- D-serine → Ammonium + Pyruvate in the cytosol. d_Serine deaminase (EC 4.3.1.18), encoded by SEEE2217_RS44350. MetaNetX MNXR84189.